Histidine metabolism in Streptococcus infantarius subsp. infantarius ATCC BAA-102
Subsystem of AGORA 1.03 Streptococcus infantarius subsp. infantarius ATCC BAA-102, a genome-scale metabolic model of Streptococcus infantarius subsp. infantarius ATCC BAA-102. It holds 12 reactions and 12 genes.

1. ATP phosphoribosyltransferase (ATPPRT), EC 2.4.2.17
   ATP + 5-Phospho-alpha-D-ribose 1-diphosphate -> Diphosphate + 1-(5-Phosphoribosyl)-ATP  (cytosol)
   Genes: 471872.6.peg.1488 and 471872.6.peg.1489

2. phosphoribosyl-ATP pyrophosphatase (PRATPP), EC 3.6.1.31
   H2O + 1-(5-Phosphoribosyl)-ATP -> H+ + Diphosphate + 1-(5-Phosphoribosyl)-AMP  (cytosol)
   Genes: 471872.6.peg.1481

3. phosphoribosyl-AMP cyclohydrolase (PRAMPC), EC 3.5.4.19
   H2O + 1-(5-Phosphoribosyl)-AMP -> 1-(5-Phosphoribosyl)-5-[(5-phosphoribosylamino)methylideneamino]imidazole-4-carboxamide  (cytosol)
   Genes: 471872.6.peg.1481

4. 1-(5-phosphoribosyl)-5-[(5-phosphoribosylamino)methylideneamino)imidazole-4-carboxamide isomerase (PRMICI), EC 5.3.1.16
   1-(5-Phosphoribosyl)-5-[(5-phosphoribosylamino)methylideneamino]imidazole-4-carboxamide <-> 5-[(5-phospho-1-deoxyribulos-1-ylamino)methylideneamino]-1-(5-phosphoribosyl)imidazole-4-carboxamide  (cytosol)
   Genes: 471872.6.peg.1483

5. Imidazole-glycerol-3-phosphate synthase (IG3PS), EC 2.4.2.-, 4.1.3.-, 4.3.2.
   L-glutamine + 5-[(5-phospho-1-deoxyribulos-1-ylamino)methylideneamino]-1-(5-phosphoribosyl)imidazole-4-carboxamide -> 5-Amino-1-(5-Phospho-D-ribosyl)imidazole-4-carboxamide + D-erythro-1-(Imidazol-4-yl)glycerol 3-phosphate + L-glutamate(1-) + H+  (cytosol)
   Genes: 471872.6.peg.1010 or 471872.6.peg.1484

6. imidazoleglycerol-phosphate dehydratase (IGPDH), EC 4.2.1.19
   D-erythro-1-(Imidazol-4-yl)glycerol 3-phosphate -> H2O + 3-(Imidazol-4-yl)-2-oxopropyl phosphate  (cytosol)
   Genes: 471872.6.peg.1485

7. Histidinol-phosphate aminotransferase (EC 2.6.1.9) (HSTPTr)
   2-Oxoglutarate + L-Histidinol phosphate <-> L-glutamate(1-) + 3-(Imidazol-4-yl)-2-oxopropyl phosphate  (cytosol)
   Genes: 471872.6.peg.1309 or 471872.6.peg.1490

8. histidinol-phosphatase (HISTP), EC 3.1.3.15
   H2O + L-Histidinol phosphate -> L-Histidinol + phosphate  (cytosol)
   Genes: 471872.6.peg.1242

9. histidinol dehydrogenase (HISTD), EC 1.1.1.23
   H2O + L-Histidinol + 2 NAD+ -> 3 H+ + L-histidine + 2 NADH  (cytosol)
   Genes: 471872.6.peg.1487

10. L-histidinol:NAD+ oxidoreductase (HISTDOX)
   L-Histidinol + NAD+ <-> H+ + L-Histidinal + NADH  (cytosol)
   Genes: 471872.6.peg.1487

11. L-histidinal:NAD+ oxidoreductase (HISTLOX)
   H2O + L-Histidinal + NAD+ -> 2 H+ + L-histidine + NADH  (cytosol)
   Genes: 471872.6.peg.1487

12. iad[c] amidohydrolase (INHINDH)
   H2O + Indole-3-acetamide -> indole-3-acetate + Ammonium  (cytosol)
   Genes: 471872.6.peg.1175